One subsystem of AGORA2 Escherichia coli KTE103, a genome-scale metabolic model of Escherichia coli KTE103, version 2.01: 133 reactions and 13 genes.

reaction | equation | compartment | EC | gene rule | PMID
10-methyl-trans-undec-2-enoyl-ACPNAD+ oxidoreductase (A-specific) | 10-methyl-trans-undec-2-enoyl-ACP + H+ + NADH => 10-methyl-undecanoyl-ACP + NAD+ | cytosol | 1.3.1.9 | A1WQ_RS14355 | -
10-methyl-undecanoyl-ACPmalonyl-[acyl-carrier-protein] C-acyltransferase (decarboxylating) | 10-methyl-undecanoyl-ACP + H+ + Malonyl-[acyl-carrier protein] => 12-methyl-3-oxo-tridecanoyl-ACP + acyl carrier protein + CO2 | cytosol | 2.3.1.41 | A1WQ_RS15645 and A1WQ_RS15665 | -
12-methyl-3-oxo-tridecanoyl-ACPNADP+ oxidoreductase | 12-methyl-3-oxo-tridecanoyl-ACP + H+ + NADPH <=> 12-methyl-3-hydroxy-tridecanoyl-ACP + NADP+ | cytosol | 1.1.1.100 | A1WQ_RS15655 or A1WQ_RS21950 | -
Fatty-acyl-ACP synthase (n-C14:0ACP), reversed | acyl carrier protein + CO2 + H2O + Myristoyl-ACP (n-C14:0ACP) + 2 NADP+ => Dodecanoyl-ACP (n-C12:0ACP) + 3 H+ + Malonyl-[acyl-carrier protein] + 2 NADPH | cytosol | - | - | -
3-oxoacyl-[acyl-carrier-protein] synthase (n-C14:0) | Dodecanoyl-ACP (n-C12:0ACP) + H+ + Malonyl-[acyl-carrier protein] => 3-Oxotetradecanoyl-[acyl-carrier protein] + acyl carrier protein + CO2 | cytosol | 2.3.1.41 | (A1WQ_RS15645 and A1WQ_RS15665) or A1WQ_RS08970 | -
3-oxoacyl-[acyl-carrier-protein] reductase (n-C14:0) | 3-Oxotetradecanoyl-[acyl-carrier protein] + H+ + NADPH <=> (R)-3-Hydroxytetradecanoyl-[acyl-carrier protein] + NADP+ | cytosol | 1.1.1.100 | A1WQ_RS15655 or A1WQ_RS21950 | -
3-hydroxyacyl-[acyl-carrier-protein] dehydratase (n-C14:0) | (R)-3-Hydroxytetradecanoyl-[acyl-carrier protein] => H2O + trans-Tetradec-2-enoyl-[acyl-carrier protein] | cytosol | 4.2.1.59 | - | -
enoyl-[acyl-carrier-protein] reductase (NADH) (n-C14:0) | H+ + NADH + trans-Tetradec-2-enoyl-[acyl-carrier protein] => Myristoyl-ACP (n-C14:0ACP) + NAD+ | cytosol | 1.3.1.9 | A1WQ_RS14355 | -
3-oxoacyl-[acyl-carrier-protein] synthase (n-C16:0) | H+ + Malonyl-[acyl-carrier protein] + Myristoyl-ACP (n-C14:0ACP) => 3-Oxohexadecanoyl-[acyl-carrier protein] + acyl carrier protein + CO2 | cytosol | 2.3.1.41 | (A1WQ_RS15645 and A1WQ_RS15665) or A1WQ_RS08970 | -
3-oxoacyl-[acyl-carrier-protein] reductase (n-C16:0) | 3-Oxohexadecanoyl-[acyl-carrier protein] + H+ + NADPH <=> R-3-hydroxypalmitoyl-[acyl-carrier protein] + NADP+ | cytosol | 1.1.1.100 | A1WQ_RS15655 or A1WQ_RS21950 | -
3-hydroxyacyl-[acyl-carrier-protein] dehydratase (n-C16:0) | R-3-hydroxypalmitoyl-[acyl-carrier protein] => H2O + trans-Hexadec-2-enoyl-[acyl-carrier protein] | cytosol | 4.2.1.59 | - | -
enoyl-[acyl-carrier-protein] reductase (NADH) (n-C16:0) | H+ + NADH + trans-Hexadec-2-enoyl-[acyl-carrier protein] => NAD+ + Palmitoyl-ACP (n-C16:0ACP) | cytosol | 1.3.1.9 | A1WQ_RS14355 | -
3-oxoacyl-[acyl-carrier-protein] synthase (n-C18:0) | H+ + Malonyl-[acyl-carrier protein] + Palmitoyl-ACP (n-C16:0ACP) => 3-Oxooctadecanoyl-[acyl-carrier protein] + acyl carrier protein + CO2 | cytosol | 2.3.1.41 | A1WQ_RS15645 and A1WQ_RS15665 | -
3-oxoacyl-[acyl-carrier-protein] reductase (n-C18:0) | 3-Oxooctadecanoyl-[acyl-carrier protein] + H+ + NADPH <=> (R)-3-Hydroxyoctadecanoyl-[acyl-carrier protein] + NADP+ | cytosol | 1.1.1.100 | A1WQ_RS21950 or A1WQ_RS15655 | -
3-hydroxyacyl-[acyl-carrier-protein] dehydratase (n-C18:0) | (R)-3-Hydroxyoctadecanoyl-[acyl-carrier protein] => H2O + trans-octadec-2-enoyl-[acyl-carrier protein] | cytosol | 4.2.1.59 | - | -
enoyl-[acyl-carrier-protein] reductase (NADH) (n-C18:0) | H+ + NADH + trans-octadec-2-enoyl-[acyl-carrier protein] => NAD+ + Octadecanoyl-ACP (n-C18:0ACP) | cytosol | 1.3.1.9 | A1WQ_RS14355 | -
3-oxoacyl-[acyl-carrier-protein] synthase (n-C10:0) | H+ + Malonyl-[acyl-carrier protein] + Octanoyl-ACP (n-C8:0ACP) => 3-Oxodecanoyl-[acyl-carrier protein] + acyl carrier protein + CO2 | cytosol | 2.3.1.41 | (A1WQ_RS15665 and A1WQ_RS15645) or A1WQ_RS08970 | -
3-oxoacyl-[acyl-carrier-protein] reductase (n-C10:0) | 3-Oxodecanoyl-[acyl-carrier protein] + H+ + NADPH <=> (R)-3-Hydroxydecanoyl-[acyl-carrier protein] + NADP+ | cytosol | 1.1.1.100 | A1WQ_RS15655 or A1WQ_RS21950 | -
3-hydroxyacyl-[acyl-carrier-protein] dehydratase (n-C10:0) | (R)-3-Hydroxydecanoyl-[acyl-carrier protein] => H2O + trans-Dec-2-enoyl-[acyl-carrier protein] | cytosol | 4.2.1.59 | - | -
enoyl-[acyl-carrier-protein] reductase (NADH) (n-C10:0) | H+ + NADH + trans-Dec-2-enoyl-[acyl-carrier protein] => Decanoyl-ACP (n-C10:0ACP) + NAD+ | cytosol | 1.3.1.9 | A1WQ_RS14355 | -
3-oxoacyl-[acyl-carrier-protein] synthase (n-C12:0) | Decanoyl-ACP (n-C10:0ACP) + H+ + Malonyl-[acyl-carrier protein] => 3-Oxododecanoyl-[acyl-carrier protein] + acyl carrier protein + CO2 | cytosol | 2.3.1.41 | (A1WQ_RS15645 and A1WQ_RS15665) or A1WQ_RS08970 | -
3-oxoacyl-[acyl-carrier-protein] reductase (n-C12:0) | 3-Oxododecanoyl-[acyl-carrier protein] + H+ + NADPH <=> (R)-3-Hydroxydodecanoyl-[acyl-carrier protein] + NADP+ | cytosol | 1.1.1.100 | A1WQ_RS21950 or A1WQ_RS15655 | -
3-hydroxyacyl-[acyl-carrier-protein] dehydratase (n-C12:0) | (R)-3-Hydroxydodecanoyl-[acyl-carrier protein] => H2O + trans-Dodec-2-enoyl-[acyl-carrier protein] | cytosol | 4.2.1.59 | - | -
enoyl-[acyl-carrier-protein] reductase (NADH) (n-C12:0) | H+ + NADH + trans-Dodec-2-enoyl-[acyl-carrier protein] => Dodecanoyl-ACP (n-C12:0ACP) + NAD+ | cytosol | 1.3.1.9 | A1WQ_RS14355 | -
10-methyl-dodecanoyl-ACPmalonyl-[acyl-carrier-protein] C-acyltransferase (decarboxylating) | 10-methyl-dodecanoyl-ACP + H+ + Malonyl-[acyl-carrier protein] => 12-methyl-3-oxo-tetra-decanoyl-ACP + acyl carrier protein + CO2 | cytosol | 2.3.1.41 | A1WQ_RS15645 and A1WQ_RS15665 | -
12-methyl-3-oxo-tetra-decanoyl-ACPNADP+ oxidoreductase | 12-methyl-3-oxo-tetra-decanoyl-ACP + H+ + NADPH <=> 12-methyl-3-hydroxy-tetra-decanoyl-ACP + NADP+ | cytosol | 1.1.1.100 | A1WQ_RS21950 or A1WQ_RS15655 | -
12-methyl-3-hydroxy-tetra-decanoyl-ACP hydro-lyase | 12-methyl-3-hydroxy-tetra-decanoyl-ACP => 12-methyl-trans-tetra-dec-2-enoyl-ACP + H2O | cytosol | 4.2.1.59 | - | -
12-methyl-trans-tetra-dec-2-enoyl-ACPNAD+ oxidoreductase (A-specific) | 12-methyl-trans-tetra-dec-2-enoyl-ACP + H+ + NADH => 12-methyl-tetra-decanoyl-ACP + NAD+ | cytosol | 1.3.1.9 | A1WQ_RS14355 | -
12-methyl-tetra-decanoyl-ACPmalonyl-[acyl-carrier-protein] C-acyltransferase (decarboxylating) | 12-methyl-tetra-decanoyl-ACP + H+ + Malonyl-[acyl-carrier protein] => 14-methyl-3-oxo-hexa-decanoyl-ACP + acyl carrier protein + CO2 | cytosol | 2.3.1.41 | A1WQ_RS15645 and A1WQ_RS15665 | -
14-methyl-3-oxo-hexa-decanoyl-ACPNADP+ oxidoreductase | 14-methyl-3-oxo-hexa-decanoyl-ACP + H+ + NADPH <=> 14-methyl-3-hydroxy-hexa-decanoyl-ACP + NADP+ | cytosol | 1.1.1.100 | A1WQ_RS21950 or A1WQ_RS15655 | -
14-methyl-3-hydroxy-hexa-decanoyl-ACP hydro-lyase | 14-methyl-3-hydroxy-hexa-decanoyl-ACP => 14-methyl-trans-hexa-dec-2-enoyl-ACP + H2O | cytosol | 4.2.1.59 | - | -
14-methyl-trans-hexa-dec-2-enoyl-ACPNAD+ oxidoreductase (A-specific) | 14-methyl-trans-hexa-dec-2-enoyl-ACP + H+ + NADH => 14-methyl-hexa-decanoyl-ACP + NAD+ | cytosol | 1.3.1.9 | A1WQ_RS14355 | -
11-methyl-dodecanoyl-ACPmalonyl-[acyl-carrier-protein] C-acyltransferase (decarboxylating) | 11-methyl-dodecanoyl-ACP + H+ + Malonyl-[acyl-carrier protein] => 13-methyl-3-oxo-tetra-decanoyl-ACP + acyl carrier protein + CO2 | cytosol | 2.3.1.41 | A1WQ_RS15665 and A1WQ_RS15645 | -
13-methyl-3-oxo-tetra-decanoyl-ACPNADP+ oxidoreductase | 13-methyl-3-oxo-tetra-decanoyl-ACP + H+ + NADPH <=> 13-methyl-3-hydroxy-tetra-decanoyl-ACP + NADP+ | cytosol | 1.1.1.100 | A1WQ_RS15655 or A1WQ_RS21950 | -
13-methyl-3-hydroxy-tetra-decanoyl-ACP hydro-lyase | 13-methyl-3-hydroxy-tetra-decanoyl-ACP => 13-methyl-trans-tetra-dec-2-enoyl-ACP + H2O | cytosol | 4.2.1.59 | - | -
13-methyl-trans-tetra-dec-2-enoyl-ACPNAD+ oxidoreductase (A-specific) | 13-methyl-trans-tetra-dec-2-enoyl-ACP + H+ + NADH => 13-methyl-tetra-decanoyl-ACP + NAD+ | cytosol | 1.3.1.9 | A1WQ_RS14355 | -
13-methyl-tetra-decanoyl-ACPmalonyl-[acyl-carrier-protein] C-acyltransferase (decarboxylating) | 13-methyl-tetra-decanoyl-ACP + H+ + Malonyl-[acyl-carrier protein] => 15-methyl-3-oxo-hexa-decanoyl-ACP + acyl carrier protein + CO2 | cytosol | 2.3.1.41 | A1WQ_RS15665 and A1WQ_RS15645 | -
15-methyl-3-oxo-hexa-decanoyl-ACPNADP+ oxidoreductase | 15-methyl-3-oxo-hexa-decanoyl-ACP + H+ + NADPH <=> 15-methyl-3-hydroxy-hexa-decanoyl-ACP + NADP+ | cytosol | 1.1.1.100 | A1WQ_RS21950 or A1WQ_RS15655 | -
15-methyl-3-hydroxy-hexa-decanoyl-ACP hydro-lyase | 15-methyl-3-hydroxy-hexa-decanoyl-ACP => 15-methyl-trans-hexa-dec-2-enoyl-ACP + H2O | cytosol | 4.2.1.59 | - | -
15-methyl-trans-hexa-dec-2-enoyl-ACPNAD+ oxidoreductase (A-specific) | 15-methyl-trans-hexa-dec-2-enoyl-ACP + H+ + NADH => 15-methyl-hexa-decanoyl-ACP + NAD+ | cytosol | 1.3.1.9 | A1WQ_RS14355 | -
12-methyl-tridecanoyl-ACPmalonyl-[acyl-carrier-protein] C-acyltransferase (decarboxylating) | 12-methyl-tridecanoyl-ACP + H+ + Malonyl-[acyl-carrier protein] => 14-methyl-3-oxo-pentadecanoyl-ACP + acyl carrier protein + CO2 | cytosol | 2.3.1.41 | A1WQ_RS15645 and A1WQ_RS15665 | -
14-methyl-3-oxo-pentadecanoyl-ACPNADP+ oxidoreductase | 14-methyl-3-oxo-pentadecanoyl-ACP + H+ + NADPH <=> 14-methyl-3-hydroxy-pentadecanoyl-ACP + NADP+ | cytosol | 1.1.1.100 | A1WQ_RS15655 or A1WQ_RS21950 | -
2-methylpropionyl-ACPmalonyl-[acyl-carrier-protein] C-acyltransferase (decarboxylating) | 2-methylpropionyl-ACP,isobutyryl-ACP + H+ + Malonyl-[acyl-carrier protein] => 4-methyl-3-oxo-pentanoyl-ACP + acyl carrier protein + CO2 | cytosol | 2.3.1.41 | A1WQ_RS15665 and A1WQ_RS15645 | -
4-methyl-3-oxo-pentanoyl-ACPNADP+ oxidoreductase | 4-methyl-3-oxo-pentanoyl-ACP + H+ + NADPH <=> 4-methyl-3-hydroxy-pentanoyl-ACP + NADP+ | cytosol | 1.1.1.100 | A1WQ_RS21950 or A1WQ_RS15655 | -
3-methylbutanoyl-ACPmalonyl-[acyl-carrier-protein] C-acyltransferase (decarboxylating) | 3-methylbutanoyl-ACP,isovaleryl-ACP + H+ + Malonyl-[acyl-carrier protein] => 5-methyl-3-oxo-hexanoyl-ACP + acyl carrier protein + CO2 | cytosol | 2.3.1.41 | A1WQ_RS15645 and A1WQ_RS15665 | -
5-methyl-3-oxo-hexanoyl-ACPNADP+ oxidoreductase | 5-methyl-3-oxo-hexanoyl-ACP + H+ + NADPH <=> 5-methyl-3-hydroxy-hexanoyl-ACP + NADP+ | cytosol | 1.1.1.100 | A1WQ_RS15655 or A1WQ_RS21950 | -
5-methyl-3-hydroxy-hexanoyl-ACP hydro-lyase | 5-methyl-3-hydroxy-hexanoyl-ACP => 5-methyl-trans-hex-2-enoyl-ACP + H2O | cytosol | 4.2.1.59 | - | -
5-methyl-trans-hex-2-enoyl-ACPNAD+ oxidoreductase (A-specific) | 5-methyl-trans-hex-2-enoyl-ACP + H+ + NADH => 5-methyl-hexanoyl-ACP + NAD+ | cytosol | 1.3.1.9 | A1WQ_RS14355 | -
5-methyl-hexanoyl-ACPmalonyl-[acyl-carrier-protein] C-acyltransferase (decarboxylating) | 5-methyl-hexanoyl-ACP + H+ + Malonyl-[acyl-carrier protein] => 7-methyl-3-oxo-octanoyl-ACP + acyl carrier protein + CO2 | cytosol | 2.3.1.41 | A1WQ_RS15645 and A1WQ_RS15665 | -
7-methyl-3-oxo-octanoyl-ACPNADP+ oxidoreductase | 7-methyl-3-oxo-octanoyl-ACP + H+ + NADPH <=> 7-methyl-3-hydroxy-octanoyl-ACP + NADP+ | cytosol | 1.1.1.100 | A1WQ_RS21950 or A1WQ_RS15655 | -
7-methyl-3-hydroxy-octanoyl-ACP hydro-lyase | 7-methyl-3-hydroxy-octanoyl-ACP => 7-methyl-trans-oct-2-enoyl-ACP + H2O | cytosol | 4.2.1.59 | - | -
7-methyl-trans-oct-2-enoyl-ACPNAD+ oxidoreductase (A-specific) | 7-methyl-trans-oct-2-enoyl-ACP + H+ + NADH => 7-methyl-octanoyl-ACP + NAD+ | cytosol | 1.3.1.9 | A1WQ_RS14355 | -
7-methyl-octanoyl-ACPmalonyl-[acyl-carrier-protein] C-acyltransferase (decarboxylating) | 7-methyl-octanoyl-ACP + H+ + Malonyl-[acyl-carrier protein] => 9-methyl-3-oxo-decanoyl-ACP + acyl carrier protein + CO2 | cytosol | 2.3.1.41 | A1WQ_RS15645 and A1WQ_RS15665 | -
9-methyl-3-oxo-decanoyl-ACPNADP+ oxidoreductase | 9-methyl-3-oxo-decanoyl-ACP + H+ + NADPH <=> 9-methyl-3-hydroxy-decanoyl-ACP + NADP+ | cytosol | 1.1.1.100 | A1WQ_RS15655 or A1WQ_RS21950 | -
9-methyl-3-hydroxy-decanoyl-ACP hydro-lyase | 9-methyl-3-hydroxy-decanoyl-ACP => 9-methyl-trans-dec-2-enoyl-ACP + H2O | cytosol | 4.2.1.59 | - | -
9-methyl-trans-dec-2-enoyl-ACPNAD+ oxidoreductase (A-specific) | 9-methyl-trans-dec-2-enoyl-ACP + H+ + NADH => 9-methyl-decanoyl-ACP + NAD+ | cytosol | 1.3.1.9 | A1WQ_RS14355 | -
9-methyl-decanoyl-ACPmalonyl-[acyl-carrier-protein] C-acyltransferase (decarboxylating) | 9-methyl-decanoyl-ACP + H+ + Malonyl-[acyl-carrier protein] => 11-methyl-3-oxo-dodecanoyl-ACP + acyl carrier protein + CO2 | cytosol | 2.3.1.41 | A1WQ_RS15665 and A1WQ_RS15645 | -
11-methyl-3-oxo-dodecanoyl-ACPNADP+ oxidoreductase | 11-methyl-3-oxo-dodecanoyl-ACP + H+ + NADPH <=> 11-methyl-3-hydroxy-dodecanoyl-ACP + NADP+ | cytosol | 1.1.1.100 | A1WQ_RS21950 or A1WQ_RS15655 | -
11-methyl-3-hydroxy-dodecanoyl-ACP hydro-lyase | 11-methyl-3-hydroxy-dodecanoyl-ACP => 11-methyl-trans-dodec-2-enoyl-ACP + H2O | cytosol | 4.2.1.59 | - | -
11-methyl-trans-dodec-2-enoyl-ACPNAD+ oxidoreductase (A-specific) | 11-methyl-trans-dodec-2-enoyl-ACP + H+ + NADH => 11-methyl-dodecanoyl-ACP + NAD+ | cytosol | 1.3.1.9 | A1WQ_RS14355 | -
4-methyl-3-oxo-hexanoyl-ACPmalonyl-[acyl-carrier-protein] C-acyltransferase (decarboxylating) | 2-methylbutanoyl-ACP,2-methylbutyryl-ACP + H+ + Malonyl-[acyl-carrier protein] => 4-methyl-3-oxo-hexanoyl-ACP + acyl carrier protein + CO2 | cytosol | 2.3.1.41 | A1WQ_RS15645 and A1WQ_RS15665 | -
4-methyl-3-oxo-hexanoyl-ACPNADP+ oxidoreductase | 4-methyl-3-oxo-hexanoyl-ACP + H+ + NADPH <=> 4-methyl-3-hydroxy-hexanoyl-ACP + NADP+ | cytosol | 1.1.1.100 | A1WQ_RS15655 or A1WQ_RS21950 | -
4-methyl-3-hydroxy-hexanoyl-ACP hydro-lyase | 4-methyl-3-hydroxy-hexanoyl-ACP => 4-methyl-trans-hex-2-enoyl-ACP + H2O | cytosol | 4.2.1.59 | - | -
4-methyl-trans-hex-2-enoyl-ACPNAD+ oxidoreductase (A-specific) | 4-methyl-trans-hex-2-enoyl-ACP + H+ + NADH => 4-methyl-hexanoyl-ACP + NAD+ | cytosol | 1.3.1.9 | A1WQ_RS14355 | -
4-methyl-hexanoyl-ACPmalonyl-[acyl-carrier-protein] C-acyltransferase (decarboxylating) | 4-methyl-hexanoyl-ACP + H+ + Malonyl-[acyl-carrier protein] => 6-methyl-3-oxo-octanoyl-ACP + acyl carrier protein + CO2 | cytosol | 2.3.1.41 | A1WQ_RS15645 and A1WQ_RS15665 | -
6-methyl-3-oxo-octanoyl-ACPNADP+ oxidoreductase | 6-methyl-3-oxo-octanoyl-ACP + H+ + NADPH <=> 6-methyl-3-hydroxy-octanoyl-ACP + NADP+ | cytosol | 1.1.1.100 | A1WQ_RS21950 or A1WQ_RS15655 | -
6-methyl-3-hydroxy-octanoyl-ACP hydro-lyase | 6-methyl-3-hydroxy-octanoyl-ACP => 6-methyl-trans-oct-2-enoyl-ACP + H2O | cytosol | 4.2.1.59 | - | -
6-methyl-trans-oct-2-enoyl-ACPNAD+ oxidoreductase (A-specific) | 6-methyl-trans-oct-2-enoyl-ACP + H+ + NADH => 6-methyl-octanoyl-ACP + NAD+ | cytosol | 1.3.1.9 | A1WQ_RS14355 | -
6-methyl-octanoyl-ACPmalonyl-[acyl-carrier-protein] C-acyltransferase (decarboxylating) | 6-methyl-octanoyl-ACP + H+ + Malonyl-[acyl-carrier protein] => 8-methyl-3-oxo-decanoyl-ACP + acyl carrier protein + CO2 | cytosol | 2.3.1.41 | A1WQ_RS15645 and A1WQ_RS15665 | -
8-methyl-3-oxo-decanoyl-ACPNADP+ oxidoreductase | 8-methyl-3-oxo-decanoyl-ACP + H+ + NADPH <=> 8-methyl-3-hydroxy-decanoyl-ACP + NADP+ | cytosol | 1.1.1.100 | A1WQ_RS15655 or A1WQ_RS21950 | -
8-methyl-3-hydroxy-decanoyl-ACP hydro-lyase | 8-methyl-3-hydroxy-decanoyl-ACP => 8-methyl-trans-dec-2-enoyl-ACP + H2O | cytosol | 4.2.1.59 | - | -
8-methyl-trans-dec-2-enoyl-ACPNAD+ oxidoreductase (A-specific) | 8-methyl-trans-dec-2-enoyl-ACP + H+ + NADH => 8-methyl-decanoyl-ACP + NAD+ | cytosol | 1.3.1.9 | A1WQ_RS14355 | -
8-methyl-decanoyl-ACPmalonyl-[acyl-carrier-protein] C-acyltransferase (decarboxylating) | 8-methyl-decanoyl-ACP + H+ + Malonyl-[acyl-carrier protein] => 10-methyl-3-oxo-dodecanoyl-ACP + acyl carrier protein + CO2 | cytosol | 2.3.1.41 | A1WQ_RS15665 and A1WQ_RS15645 | -
10-methyl-3-oxo-dodecanoyl-ACPNADP+ oxidoreductase | 10-methyl-3-oxo-dodecanoyl-ACP + H+ + NADPH <=> 10-methyl-3-hydroxy-dodecanoyl-ACP + NADP+ | cytosol | 1.1.1.100 | A1WQ_RS15655 or A1WQ_RS21950 | -
10-methyl-3-hydroxy-dodecanoyl-ACP hydro-lyase | 10-methyl-3-hydroxy-dodecanoyl-ACP => 10-methyl-trans-dodec-2-enoyl-ACP + H2O | cytosol | 4.2.1.59 | - | -
10-methyl-trans-dodec-2-enoyl-ACPNAD+ oxidoreductase (A-specific) | 10-methyl-trans-dodec-2-enoyl-ACP + H+ + NADH => 10-methyl-dodecanoyl-ACP + NAD+ | cytosol | 1.3.1.9 | A1WQ_RS14355 | -
4-methyl-pentanoyl-ACPmalonyl-[acyl-carrier-protein] C-acyltransferase (decarboxylating) | 4-methyl-pentanoyl-ACP + H+ + Malonyl-[acyl-carrier protein] => 6-methyl-3-oxo-heptanoyl-ACP + acyl carrier protein + CO2 | cytosol | 2.3.1.41 | A1WQ_RS15665 and A1WQ_RS15645 | -
6-methyl-3-oxo-heptanoyl-ACPNADP+ oxidoreductase | 6-methyl-3-oxo-heptanoyl-ACP + H+ + NADPH <=> 6-methyl-3-hydroxy-heptanoyl-ACP + NADP+ | cytosol | 1.1.1.100 | A1WQ_RS21950 or A1WQ_RS15655 | -
3-oxoacyl-[acyl-carrier-protein] synthase (n-C6:0) | Butyryl-ACP (n-C4:0ACP) + H+ + Malonyl-[acyl-carrier protein] => 3-Oxohexanoyl-[acyl-carrier protein] + acyl carrier protein + CO2 | cytosol | 2.3.1.41 | (A1WQ_RS15665 and A1WQ_RS15645) or A1WQ_RS08970 | -
3-oxoacyl-[acyl-carrier-protein] reductase (n-C6:0) | 3-Oxohexanoyl-[acyl-carrier protein] + H+ + NADPH <=> (R)-3-Hydroxyhexanoyl-[acyl-carrier protein] + NADP+ | cytosol | 1.1.1.100 | A1WQ_RS15655 or A1WQ_RS21950 | -
3-hydroxyacyl-[acyl-carrier-protein] dehydratase (n-C6:0) | (R)-3-Hydroxyhexanoyl-[acyl-carrier protein] => H2O + trans-Hex-2-enoyl-[acyl-carrier protein] | cytosol | 4.2.1.59 | - | -
enoyl-[acyl-carrier-protein] reductase (NADH) (n-C6:0) | H+ + NADH + trans-Hex-2-enoyl-[acyl-carrier protein] => Hexanoyl-ACP (n-C6:0ACP) + NAD+ | cytosol | 1.3.1.9 | A1WQ_RS14355 | -
3-oxoacyl-[acyl-carrier-protein] synthase (n-C8:0) | H+ + Hexanoyl-ACP (n-C6:0ACP) + Malonyl-[acyl-carrier protein] => 3-Oxooctanoyl-[acyl-carrier protein] + acyl carrier protein + CO2 | cytosol | 2.3.1.41 | (A1WQ_RS15645 and A1WQ_RS15665) or A1WQ_RS08970 | -
3-oxoacyl-[acyl-carrier-protein] reductase (n-C8:0) | 3-Oxooctanoyl-[acyl-carrier protein] + H+ + NADPH <=> (R)-3-Hydroxyoctanoyl-[acyl-carrier protein] + NADP+ | cytosol | 1.1.1.100 | A1WQ_RS15655 or A1WQ_RS21950 | -
3-hydroxyacyl-[acyl-carrier-protein] dehydratase (n-C8:0) | (R)-3-Hydroxyoctanoyl-[acyl-carrier protein] => H2O + trans-Oct-2-enoyl-[acyl-carrier protein] | cytosol | 4.2.1.59 | - | -
enoyl-[acyl-carrier-protein] reductase (NADH) (n-C8:0) | H+ + NADH + trans-Oct-2-enoyl-[acyl-carrier protein] => NAD+ + Octanoyl-ACP (n-C8:0ACP) | cytosol | 1.3.1.9 | A1WQ_RS14355 | -
6-methyl-heptanoyl-ACPmalonyl-[acyl-carrier-protein] C-acyltransferase (decarboxylating) | 6-methyl-heptanoyl-ACP + H+ + Malonyl-[acyl-carrier protein] => 8-methyl-3-oxo-nonanoyl-ACP + acyl carrier protein + CO2 | cytosol | 2.3.1.41 | A1WQ_RS15645 and A1WQ_RS15665 | -
8-methyl-3-oxo-nonanoyl-ACPNADP+ oxidoreductase | 8-methyl-3-oxo-nonanoyl-ACP + H+ + NADPH <=> 8-methyl-3-hydroxy-nonanoyl-ACP + NADP+ | cytosol | 1.1.1.100 | A1WQ_RS15655 or A1WQ_RS21950 | -
8-methyl-nonanoyl-ACPmalonyl-[acyl-carrier-protein] C-acyltransferase (decarboxylating) | 8-methyl-nonanoyl-ACP + H+ + Malonyl-[acyl-carrier protein] => 10-methyl-3-oxo-undecanoyl-ACP + acyl carrier protein + CO2 | cytosol | 2.3.1.41 | A1WQ_RS15665 and A1WQ_RS15645 | -
10-methyl-3-oxo-undecanoyl-ACPNADP+ oxidoreductase | 10-methyl-3-oxo-undecanoyl-ACP + H+ + NADPH <=> 10-methyl-3-hydroxy-undecanoyl-ACP + NADP+ | cytosol | 1.1.1.100 | A1WQ_RS21950 or A1WQ_RS15655 | -
beta-ketoacyl-ACP synthase | Acetyl-ACP + H+ + Malonyl-[acyl-carrier protein] => acyl carrier protein + Acetoacetyl-ACP + CO2 | cytosol | 2.3.1.41 | (A1WQ_RS15665 and A1WQ_RS15645) or A1WQ_RS08970 | -
3-oxoacyl-[acyl-carrier-protein] reductase (n-C4:0) | Acetoacetyl-ACP + H+ + NADPH <=> (3R)-3-Hydroxyacyl-[acyl-carrier protein] + NADP+ | cytosol | 1.1.1.100 | A1WQ_RS15655 or A1WQ_RS21950 | -
3-hydroxyacyl-[acyl-carrier-protein] dehydratase (n-C4:0) | (3R)-3-Hydroxyacyl-[acyl-carrier protein] => But-2-enoyl-[acyl-carrier protein] + H2O | cytosol | 4.2.1.59 | - | -
enoyl-[acyl-carrier-protein] reductase (NADH) (n-C4:0) | But-2-enoyl-[acyl-carrier protein] + H+ + NADH => Butyryl-ACP (n-C4:0ACP) + NAD+ | cytosol | 1.3.1.9 | A1WQ_RS14355 | -
12-methyl-trans-tridec-2-enoyl-ACPNAD+ oxidoreductase (A-specific) | 12-methyl-trans-tridec-2-enoyl-ACP + H+ + NADH => 12-methyl-tridecanoyl-ACP + NAD+ | cytosol | 1.3.1.9 | A1WQ_RS14355 | -
14-methyl-trans-pentadec-2-enoyl-ACPNAD+ oxidoreductase (A-specific) | 14-methyl-trans-pentadec-2-enoyl-ACP + H+ + NADH => 14-methyl-pentadecanoyl-ACP + NAD+ | cytosol | 1.3.1.9 | A1WQ_RS14355 | -
4-methyl-trans-pent-2-enoyl-ACPNAD+ oxidoreductase (A-specific) | 4-methyl-trans-pent-2-enoyl-ACP + H+ + NADH => 4-methyl-pentanoyl-ACP + NAD+ | cytosol | 1.3.1.9 | A1WQ_RS14355 | -
6-methyl-trans-hept-2-enoyl-ACPNAD+ oxidoreductase (A-specific) | 6-methyl-trans-hept-2-enoyl-ACP + H+ + NADH => 6-methyl-heptanoyl-ACP + NAD+ | cytosol | 1.3.1.9 | A1WQ_RS14355 | -
8-methyl-trans-non-2-enoyl-ACPNAD+ oxidoreductase (A-specific) | 8-methyl-trans-non-2-enoyl-ACP + H+ + NADH => 8-methyl-nonanoyl-ACP + NAD+ | cytosol | 1.3.1.9 | A1WQ_RS14355 | -
3-hydroxyacyl-CoA dehydratase (3-hydroxyisobutyryl-CoA) | 2-Methylprop-2-enoyl-CoA + H2O => (S)-3-Hydroxyisobutyryl-CoA | cytosol | 4.2.1.17 | A1WQ_RS00965 or A1WQ_RS08885 | -
3-hydroxyacyl-CoA ((R)-3-hydroxybutanoyl-CoA) | (R)-3-hydroxybutanoyl-CoA(4-) <=> crotonoyl-CoA(4-) + H2O | cytosol | 4.2.1.55 | A1WQ_RS21960 | -
3-hydroxyacyl-CoA dehydratase (3-hydroxybutanoyl-CoA) | (S)-3-hydroxybutanoyl-CoA(4-) <=> crotonoyl-CoA(4-) + H2O | cytosol | 4.2.1.17 | A1WQ_RS00965 or A1WQ_RS08885 | -
2-Methylprop-2-enoyl-CoA (2-Methylbut-2-enoyl-CoA) | 2-methylcrotonoyl-CoA(4-) + H2O <=> (2S,3S)-3-hydroxy-2-methylbutanoyl-CoA(4-) | cytosol | 4.2.1.17 | A1WQ_RS00965 or A1WQ_RS08885 | -
3-hydroxyacyl-CoA dehydrogenase (2-Methylacetoacetyl-CoA) | (2S,3S)-3-hydroxy-2-methylbutanoyl-CoA(4-) + NAD+ <=> 2-methylacetoacetyl-CoA(4-) + H+ + NADH | cytosol | 1.1.1.35 | ((A1WQ_RS08885 or A1WQ_RS00965) and unknown gene) or (A1WQ_RS08885 or A1WQ_RS00965) | -
Fatty-Acid- Coenzyme A Ligase (Tetradecanoate) | ATP + CoA + tetradecanoate (n-C14:0) => AMP + Diphosphate + Tetradecanoyl-CoA (n-C14:0CoA) | cytosol | 6.2.1.3 | WP_001295492.1 or A1WQ_RS11870 | -
C160 Fatty Acid Activation | ATP + CoA + Hexadecanoate (n-C16:0) => AMP + Palmitoyl-CoA (n-C16:0CoA) + Diphosphate | cytosol | 6.2.1.3 | A1WQ_RS11870 or WP_001295492.1 | -
Fatty-Acid- Coenzyme A Ligase (Hexadecenoate) | ATP + CoA + Hexadecenoate (n-C16:1) <=> AMP + Hexadecenoyl-CoA (n-C16:1CoA) + Diphosphate | cytosol | - | WP_001295492.1 or A1WQ_RS11870 | -
C180 Fatty Acid Activation | ATP + CoA + octadecanoate (n-C18:0) => AMP + Diphosphate + Stearoyl-CoA (n-C18:0CoA) | cytosol | 6.2.1.3 | A1WQ_RS11870 or WP_001295492.1 | -
C181 Fatty Acid Activation | ATP + CoA + octadecenoate (n-C18:1) => AMP + Octadecenoyl-CoA (n-C18:1CoA) + Diphosphate | cytosol | 6.2.1.3 | WP_001295492.1 or A1WQ_RS11870 | -
fatty-acid--CoA ligase (ANTEISO15) | ATP + CoA + Fatty acid (Anteiso-C15:0) <=> fa4coa,Anteiso-C15:0 CoA Anteisopentadecanoyl-CoA + AMP + Diphosphate | cytosol | 6.2.1.3 | A1WQ_RS11870 or WP_001295492.1 | -
fatty-acid--CoA ligase (ANTEISO17) | ATP + CoA + Fatty acid (Anteiso-C17:0) <=> fa12coa,Anteiso-C17:0 CoA Anteisoheptadecanoyl-CoA + AMP + Diphosphate | cytosol | 6.2.1.3 | WP_001295492.1 or A1WQ_RS11870 | -
fatty-acid--CoA ligase (ISO14) | ATP + CoA + Fatty acid (Iso-C14:0) <=> AMP + fa1coa,Iso-C14:0 CoA Isotetradecanoyl-CoA + Diphosphate | cytosol | 6.2.1.3 | WP_001295492.1 or A1WQ_RS11870 | -
fatty-acid--CoA ligase (ISO15) | ATP + CoA + Fatty acid (Iso-C15:0) <=> AMP + fa3coa,Iso-C15:0 CoA Isopentadecanoyl-CoA + Diphosphate | cytosol | 6.2.1.3 | WP_001295492.1 or A1WQ_RS11870 | -
fatty-acid--CoA ligase (ISO16) | ATP + CoA + Fatty acid (iso-C16:0) <=> AMP + fa6coa,Iso-C16:0 CoA Isohexadecanoyl-CoA + Diphosphate | cytosol | 6.2.1.3 | WP_001295492.1 or A1WQ_RS11870 | -
fatty-acid--CoA ligase (ISO17) | ATP + CoA + Fatty acid (Iso-C17:0) <=> AMP + fa11coa, Iso-C17:0 CoA Isoheptadecanoyl-CoA + Diphosphate | cytosol | 6.2.1.3 | WP_001295492.1 or A1WQ_RS11870 | -
3-hydroxyacyl-CoA dehydrogenase (acetoacetyl-CoA) | Acetoacetyl-CoA + H+ + NADH <=> (S)-3-hydroxybutanoyl-CoA(4-) + NAD+ | cytosol | 1.1.1.35 | ((A1WQ_RS00965 or A1WQ_RS08885) and unknown gene) or (A1WQ_RS08885 or A1WQ_RS00965) | -
3-hydroxyacyl-CoA dehydrogenase (3-oxohexanoyl-CoA) | 3-Oxohexanoyl-CoA + H+ + NADH <=> (S)-3-Hydroxyhexanoyl-CoA + NAD+ | cytosol | 1.1.1.35 | ((A1WQ_RS08885 or A1WQ_RS00965) and unknown gene) or (A1WQ_RS00965 or A1WQ_RS08885) | -
3-hydroxyacyl-CoA dehydrogenase (3-oxooctanoyl-CoA) | 3-Oxooctanoyl-CoA + H+ + NADH <=> (S)-3-Hydroxyoctanoyl-CoA + NAD+ | cytosol | 1.1.1.35 | ((A1WQ_RS00965 or A1WQ_RS08885) and unknown gene) or (A1WQ_RS00965 or A1WQ_RS08885) | -
3-hydroxyacyl-CoA dehydratase (3-hydroxyoctanoyl-CoA) | (S)-3-Hydroxyoctanoyl-CoA <=> H2O + trans-Oct-2-enoyl-CoA | cytosol | 4.2.1.17 | A1WQ_RS00965 or A1WQ_RS08885 | -
3-hydroxyacyl-CoA dehydrogenase (3-oxodecanoyl-CoA) | 3-Oxodecanoyl-CoA + H+ + NADH <=> (S)-3-Hydroxydecanoyl-CoA + NAD+ | cytosol | 1.1.1.35 | ((A1WQ_RS08885 or A1WQ_RS00965) and unknown gene) or (A1WQ_RS08885 or A1WQ_RS00965) | -
3-hydroxyacyl-CoA dehydratase (3-hydroxydecanoyl-CoA) | (S)-3-Hydroxydecanoyl-CoA <=> trans-Dec-2-enoyl-CoA + H2O | cytosol | 4.2.1.17 | A1WQ_RS00965 or A1WQ_RS08885 | -
3-hydroxyacyl-CoA dehydrogenase (3-oxododecanoyl-CoA) | 3-Oxododecanoyl-CoA + H+ + NADH <=> (S)-3-Hydroxydodecanoyl-CoA + NAD+ | cytosol | 1.1.1.35 | ((A1WQ_RS00965 or A1WQ_RS08885) and unknown gene) or (A1WQ_RS08885 or A1WQ_RS00965) | -
3-hydroxyacyl-CoA dehydratase (3-hydroxydodecanoyl-CoA) | (S)-3-Hydroxydodecanoyl-CoA <=> trans-Dodec-2-enoyl-CoA + H2O | cytosol | 4.2.1.17 | A1WQ_RS08885 or A1WQ_RS00965 | -
3-hydroxyacyl-CoA dehydrogenase (3-oxotetradecanoyl-CoA) | 3-Oxotetradecanoyl-CoA + H+ + NADH <=> (S)-3-Hydroxytetradecanoyl-CoA + NAD+ | cytosol | 1.1.1.35 | ((A1WQ_RS00965 or A1WQ_RS08885) and unknown gene) or (A1WQ_RS00965 or A1WQ_RS08885) | -
3-hydroxyacyl-CoA dehydratase (3-hydroxytetradecanoyl-CoA) | (S)-3-Hydroxytetradecanoyl-CoA <=> H2O + trans-Tetradec-2-enoyl-CoA | cytosol | 4.2.1.17 | A1WQ_RS00965 or A1WQ_RS08885 | -
3-hydroxyacyl-CoA dehydrogenase (3-oxohexadecanoyl-CoA) | 3-oxopalmitoyl-CoA(4-) + H+ + NADH <=> (S)-3-Hydroxyhexadecanoyl-CoA + NAD+ | cytosol | 1.1.1.35 | ((A1WQ_RS00965 or A1WQ_RS08885) and unknown gene) or (A1WQ_RS00965 or A1WQ_RS08885) | -
3-hydroxyacyl-CoA dehydratase (3-hydroxyhexadecanoyl-CoA) | (S)-3-Hydroxyhexadecanoyl-CoA <=> H2O + trans-Hexadec-2-enoyl-CoA | cytosol | 4.2.1.17 | A1WQ_RS08885 or A1WQ_RS00965 | -
3-hydroxyadipyl-CoA dehydrogenase (NADH) | (3S)-3-Hydroxyadipyl-CoA + NAD+ => H+ + NADH + 3-Oxoadipyl-CoA | cytosol | 1.1.1.35 | ((A1WQ_RS08885 or A1WQ_RS00965) and unknown gene) or (A1WQ_RS08885 or A1WQ_RS00965) | -
Palmitoyl Coenzyme A Hydrolase | docosanoylcoa + H2O <=> CoA + Behenic acid + H+ | cytosol | - | A1WQ_RS19395 or A1WQ_RS09790 | -
Palmitoyl Coenzyme A Hydrolase | H2O + tetracosanoyl-CoA (n-C24:0CoA) <=> CoA + H+ + lignocerate | cytosol | 3.1.2.2 | A1WQ_RS19395 or A1WQ_RS09790 | -
RE3237 | H2O + nervonyl coenzyme A <=> CoA + H+ + nervonate | cytosol | - | A1WQ_RS09790 or A1WQ_RS19395 | -
RE3238 | 11-cis-eicosenoyl-CoA + H2O <=> Eicosenoic acid + CoA + H+ | cytosol | - | A1WQ_RS09790 or A1WQ_RS19395 | -
RE3239 | cis-13-docosenoyl-CoA + H2O <=> CoA + docosenoic acid (C22:1) + H+ | cytosol | - | A1WQ_RS19395 or A1WQ_RS09790 | -

Genes: A1WQ_RS15655, A1WQ_RS21950, A1WQ_RS15665, A1WQ_RS15645, A1WQ_RS08970, A1WQ_RS14355, A1WQ_RS00965, A1WQ_RS08885, A1WQ_RS21960, WP_001295492.1, A1WQ_RS11870, A1WQ_RS19395, A1WQ_RS09790

Subsystem: Fatty acid synthesis